A KEGG organism pathway
Organism: Bifidobacterium animalis subsp. lactis Bi-07 (Prokaryotes > Bacteria > Actinomycetota > Bifidobacterium)
Derived from the reference map by orthology, which does not show that the pathway is active here.

Reactions
* 2-Oxo-3-hydroxy-4-phosphobutanoate <=> O-Phospho-4-hydroxy-L-threonine. O-Phospho-4-hydroxy-L-threonine + 2-Oxoglutarate <=> 2-Oxo-3-hydroxy-4-phosphobutanoate + L-Glutamate (R05085, EC 2.6.1.52). Catalysed by phosphoserine aminotransferase: W91_0469.
* D-Ribose 5-phosphate + D-Glyceraldehyde 3-phosphate + L-Glutamine => Pyridoxal phosphate. D-Ribose 5-phosphate + D-Glyceraldehyde 3-phosphate + L-Glutamine <=> Pyridoxal phosphate + L-Glutamate + 3 H2O + Orthophosphate (R10089, EC 4.3.3.6). Catalysed by pyridoxal 5'-phosphate synthase pdxS subunit: W91_1434; pyridoxal 5'-phosphate synthase pdxT subunit: W91_1435.
* O-Phospho-4-hydroxy-L-threonine => 4-Hydroxy-L-threonine. O-Phospho-4-hydroxy-L-threonine + H2O <=> 4-Hydroxy-L-threonine + Orthophosphate (R05086, EC 4.2.3.1). Catalysed by threonine synthase: W91_0763.
* Pyridoxine <=> Pyridoxal. Pyridoxine + NADP+ <=> Pyridoxal + NADPH + H+ (R01708, EC 1.1.1.65). Catalysed by pyridoxine 4-dehydrogenase: W91_0342.
* Pyridoxal => Pyridoxal phosphate. ATP + Pyridoxal <=> ADP + Pyridoxal phosphate (R00174, EC 2.7.1.35). Catalysed by pyridoxine kinase: W91_1090.
* Pyridoxine => Pyridoxine phosphate. ATP + Pyridoxine <=> ADP + Pyridoxine phosphate (R01909, EC 2.7.1.35). Catalysed by pyridoxine kinase: W91_1090.
* Pyridoxamine => Pyridoxamine phosphate. ATP + Pyridoxamine <=> ADP + Pyridoxamine phosphate (R02493, EC 2.7.1.35). Catalysed by pyridoxine kinase: W91_1090.

The pathway described above: Vitamin B6 metabolism - Bifidobacterium animalis subsp. lactis Bi-07
KEGG pathway bls00750
Class: Metabolism > Metabolism of cofactors and vitamins

Modules complete in this genome
* Pyridoxal phosphate biosynthesis, R5P + glyceraldehyde-3P + glutamine => pyridoxal-P (M00916)
